One subsystem of Lactobacillus plantarum strain A3 (Tjmoutinho/Lactobacillus), a genome-scale metabolic model of Lactiplantibacillus plantarum: 7 reactions and 4 genes.
The model file names no subsystems; reactions are grouped by the subsystem or pathway that their identifiers have in BiGG, VMH, KEGG or MetaCyc, so a group may be only a fragment of its pathway.

1. N6-Acetyl-LL-2,6-diaminoheptanedioate amidohydrolase, EC 3.5.1.47
   H2O + N-acetyl-LL-2,6-diaminopimelate <-> Acetate + LL-2,6-Diaminopimelate  (cytosol)
   Genes: 1590_._339_._peg_._2267

2. LL-2,6-Diaminoheptanedioate 2-epimerase, EC 5.1.1.7
   LL-2,6-Diaminopimelate <-> meso-2,6-Diaminopimelate  (cytosol)
   Genes: 1590_._339_._peg_._2678

3. meso-2,6-diaminoheptanedioate carboxy-lyase (L-lysine-forming), EC 4.1.1.20
   H+ + meso-2,6-Diaminopimelate <-> CO2 + L-Lysine  (cytosol)
   Genes: 1590_._339_._peg_._350

4. UDP-N-acetylmuramoyl-L-alanyl-D-glutamate:(L)-meso-2,6-diaminoheptanedioate gamma-ligase (ADP-forming), EC 6.3.2.13
   ATP + meso-2,6-Diaminopimelate + UDP-N-acetylmuramoyl-L-alanyl-D-glutamate -> ADP + Phosphate + H+ + UDP-N-acetylmuramoyl-L-alanyl-D-gamma-glutamyl-meso-2-6-diaminopimelate  (cytosol)

5. UDP-N-acetylmuramoyl-L-alanyl-D-glutamyl-meso-2,6-diaminoheptanedioate:D-alanyl-D-alanine ligase(ADP-forming), EC 6.3.2.10, 6.3.2.15
   ATP + Ala-Ala + UDP-N-acetylmuramoyl-L-alanyl-D-gamma-glutamyl-meso-2-6-diaminopimelate -> ADP + Phosphate + H+ + UDP-N-acetylmuramoyl-L-alanyl-D-glutamyl-6-carboxy-L-lysyl-D-alanyl- D-alanine  (cytosol)

6. rxn03012, EC 3.5.99.-
   L-2-Amino-6-oxopimelate -> H2O + H+ + tetrahydrodipicolinate  (cytosol)

7. Acetyl-CoA:L-2,3,4,5-tetrahydrodipicolinate N2-acetyltransferase, EC 2.3.1.89
   H2O + Acetyl-CoA + tetrahydrodipicolinate <-> CoA + L-2-Acetamido-6-oxopimelate  (cytosol)
   Genes: 1590_._339_._peg_._2268

Genes: 1590_._339_._peg_._2268, 1590_._339_._peg_._2678, 1590_._339_._peg_._2267, 1590_._339_._peg_._350

Subsystem: Lysine biosynthesis